Sphingolipid metabolism in Klebsiella pneumoniae UHKPC05
Subsystem of AGORA2 Klebsiella pneumoniae UHKPC05, a genome-scale metabolic model of Klebsiella pneumoniae UHKPC05, version 2.01. It holds 12 reactions and 13 genes.
Reactions are grouped by the subsystem they have in other AGORA2 strains.

- N-Acetyl-D-galactosaminyl-1,4-beta-N-acetylneuraminyl-2,3-alpha-D- galactosyl-1,4-beta-D-glucosylceramide + H2O <=> N-acetylneuraminate + GA2 in the cytoplasm. N-Acetyl-D-galactosaminyl-(N-acetylneuraminyl)-D-galactosyl-D-glucosylceramide Hydrolase, encoded by WP_004151964.1 or Y968_RS05990 or WP_002912825.1 or Y968_RS05150.
- beta-D-Galactosyl-1,4-beta-D-glucosylceramide + N-acetylneuraminate <=> alpha-N-acetylneuraminosyl-(2->3)-beta-D-galactosyl-(1->4)-beta-D-glucosylceramide(1-) + H2O in the cytoplasm. (N-Acetylneuraminyl)-D-galactosyl-D-glucosylceramide hydrolase, encoded by WP_002912825.1 or WP_004151964.1 or Y968_RS05990 or Y968_RS05150.
- beta-D-Galactosyl-1,4-beta-D-glucosylceramide + H2O <=> D-Galactose + D-glucosyl-N-acylsphingosine in the cytoplasm. beta-D-Galactosyl-1,4-beta-D-glucosylceramide galactohydrolase, encoded by WP_002892001.1 or Y968_RS13825 or Y968_RS20265 or Y968_RS26165.
- beta-D-Galactosyl-1,4-beta-D-glucosylceramide + H2O <=> beta D-Galactose + D-glucosyl-N-acylsphingosine in the cytoplasm. beta-D-Galactosyl-1,4-beta-D-glucosylceramide galactohydrolase, encoded by Y968_RS26165 or WP_002892001.1 or Y968_RS13825 or Y968_RS20265.
- ceramide 1-phosphate(2-) + H2O => N-acylsphingosine + phosphate in the cytoplasm. Phosphatidate Phosphatase (EC 3.1.3.4), encoded by WP_002911505.1.
- N-acylsphingosine + Phosphatidylcholine => diglyceride + sphingomyelin betaine in the cytoplasm. Sphingomyelin Synthase (Homo Sapiens), encoded by WP_002921035.1.
- H2O + sphingomyelin betaine => choline phosphate(1-) + N-acylsphingosine + H+ in the cytoplasm. Sphingomyelin Phosphodiesterase (EC 3.1.4.12), encoded by WP_002886704.1 or Y968_RS10395.
- Phosphodimethylethanolamine + S-Adenosyl-L-methionine <=> S-Adenosyl-L-homocysteine + choline phosphate(1-) in the cytoplasm. S-Adenosyl-L-Methionine:Phosphodimethylethanolamine N-Methyltransferase (EC 2.1.1.103), encoded by WP_004150429.1.
- N-methylethanolaminium phosphate(1-) + S-Adenosyl-L-methionine <=> Phosphodimethylethanolamine + S-Adenosyl-L-homocysteine + 2 H+ in the cytoplasm. S-Adenosyl-L-Methionine:Methylethanolamine Phosphate N-Methyltransferase (EC 2.1.1.103), encoded by WP_004150429.1.
- H2O + sphingosine 1-phosphate(1-) => phosphate + sphingosine(1+) in the cytoplasm. Phosphatidate Phosphatase (EC 3.1.3.4), encoded by WP_002911505.1.
- N-acetylneuraminosyl-D-galactosyl-N-acetyl-D-galactosaminyl-(N-acetylneuraminosyl)-D-galactosyl-D-glucosylceramide dianion + H2O => N-acetylneuraminate + ganglioside GM1 in the cytoplasm. Sialidase, Cytosol (Neu2), encoded by Y968_RS05990 or WP_004151964.1 or WP_002912825.1 or Y968_RS05150.
- H2O + (2S,3R)-2-azaniumyl-3-hydroxyoctadecyl phosphate => phosphate + sphinganine(1+) in the cytoplasm. 3-Sn-Phosphatidate Phosphohydrolase Sphingolipid Metabolism (EC 3.1.3.4), encoded by WP_002911505.1.

Genes: WP_004151964.1, Y968_RS05990, WP_002912825.1, Y968_RS05150, WP_002892001.1, Y968_RS13825, Y968_RS20265, Y968_RS26165, WP_002911505.1, WP_002886704.1, Y968_RS10395, WP_002921035.1, WP_004150429.1